SRR9220317.asm1 (Gibbons-Lab/2021_microbiome_course_data): Vitamins and Cofactor Biosynthesis
Organism: an organism or community that the file does not name
6 reactions and 3 genes.
The model file names no subsystems; reactions are grouped by the subsystem or pathway that their identifiers have in BiGG, VMH, KEGG or MetaCyc, so a group may be only a fragment of its pathway.

reaction | equation | compartment | EC | gene rule | PMID
Adenosylcobinamide-phosphate synthase | Adenosyl-cobyric acid + 1-Aminopropan-2-ol + ATP → Adenosyl cobinamide + ADP + H+ + Phosphate | cytosol | 6.3.1.10 | k141_23_24 | -
Adenosylcobinamide-phosphate synthase | Adenosyl-cobyric acid + D-1-Aminopropan-2-ol O-phosphate + ATP → Adenosyl cobinamide phosphate + ADP + H+ + Phosphate | cytosol | 6.3.1.10 | k141_23_24 | -
Hydroxymethylpyrimidine kinase (CTP) | 4-Amino-5-hydroxymethyl-2-methylpyrimidine + CTP → 4-Amino-2-methyl-5-phosphomethylpyrimidine + CDP + H+ | cytosol | - | k141_8_82 | -
Hydroxymethylpyrimidine kinase (UTP) | 4-Amino-5-hydroxymethyl-2-methylpyrimidine + UTP → 4-Amino-2-methyl-5-phosphomethylpyrimidine + H+ + UDP | cytosol | - | k141_8_82 | -
Hydroxymethylpyrimidine kinase (GTP) | 4-Amino-5-hydroxymethyl-2-methylpyrimidine + GTP → 4-Amino-2-methyl-5-phosphomethylpyrimidine + GDP + H+ | cytosol | - | k141_8_82 | -
Phosphopantothenate-cysteine ligase | D-4'-Phosphopantothenate + CTP + L-Cysteine → N-((R)-4-Phosphopantothenoyl)-L-cysteine + CDP + H+ + Phosphate | cytosol | 6.3.2.5 | k141_17_234 | -